A KEGG organism pathway
Organism: Halobacterium sp. DL1 (Prokaryotes > Archaea > Methanobacteriota > Halobacterium) (part 4 of 5)
Genes are placed on KEGG's reference pathway by orthology. The organism may not use every step.

Further reactions:
3-Methylbutanoyl-CoA <=> 3-Methylcrotonyl-CoA. 3-Methylbutanoyl-CoA + FAD <=> 3-Methylcrotonyl-CoA + FADH2 (R04095, EC 1.3.8.7). Catalysed by acyl-CoA dehydrogenase: HALDL1_09480, HALDL1_11235.
Oxaloacetate <=> L-Aspartate. L-Aspartate + 2-Oxoglutarate <=> Oxaloacetate + L-Glutamate (R00355, EC 2.6.1.1). Catalysed by aspartate aminotransferase: HALDL1_05975, HALDL1_06655, HALDL1_07340.
5-Formyl-5,6,7,8-tetrahydromethanopterin <=> 5,10-Methenyltetrahydromethanopterin. 5,10-Methenyltetrahydromethanopterin + H2O <=> 5-Formyl-5,6,7,8-tetrahydromethanopterin + H+ (R03464, EC 3.5.4.27). Catalysed by methenyltetrahydromethanopterin cyclohydrolase: HALDL1_13235.
5,10-Methylenetetrahydromethanopterin <=> 5-Methyl-5,6,7,8-tetrahydromethanopterin. 5,10-Methylenetetrahydromethanopterin + Reduced coenzyme F420 <=> 5-Methyl-5,6,7,8-tetrahydromethanopterin + Coenzyme F420 (R04464, EC 1.5.98.2). Catalysed by 5,10-methylenetetrahydromethanopterin reductase: HALDL1_03000.
L-Glutamate <=> N-Acetyl-L-glutamate. Acetyl-CoA + L-Glutamate <=> CoA + N-Acetyl-L-glutamate (R00259, EC 2.3.1.1). Catalysed by amino-acid N-acetyltransferase: HALDL1_07200.
N-Acetyl-L-citrulline <=> L-Citrulline. N-Acetyl-L-citrulline + H2O <=> Acetate + L-Citrulline (R09107, EC 3.5.1.16). Catalysed by acetylornithine deacetylase: HALDL1_02545, HALDL1_03125.
Indoleglycerol phosphate <=> Indole. Indoleglycerol phosphate <=> Indole + D-Glyceraldehyde 3-phosphate (R02340, EC 4.2.1.20). Catalysed by tryptophan synthase alpha chain: HALDL1_05720; tryptophan synthase beta chain: HALDL1_05715.
Nitrous oxide <=> Nitrogen. Nitrogen + 2 Ferricytochrome c + H2O <=> Nitrous oxide + 2 Ferrocytochrome c + 2 H+ (R02804, EC 1.7.2.4). Catalysed by nitrous-oxide reductase: HALDL1_02640.
7,8-Dihydroneopterin 3'-triphosphate <=> 6-Carboxy-5,6,7,8-tetrahydropterin. 7,8-Dihydroneopterin 3'-triphosphate + H2O <=> 6-Carboxy-5,6,7,8-tetrahydropterin + Acetaldehyde + Triphosphate (R09959, EC 4.1.2.50). Catalysed by 6-pyruvoyltetrahydropterin/6-carboxytetrahydropterin synthase: HALDL1_00140.
6-Carboxy-5,6,7,8-tetrahydropterin <=> 7-Carboxy-7-carbaguanine. 6-Carboxy-5,6,7,8-tetrahydropterin <=> 7-Carboxy-7-carbaguanine + Ammonia (R10002, EC 4.3.99.3). Catalysed by 7-carboxy-7-deazaguanine synthase: HALDL1_00135.
7-Carboxy-7-carbaguanine <=> 7-Cyano-7-carbaguanine. 2 ATP + Ammonia + 7-Carboxy-7-carbaguanine <=> 2 AMP + 2 Diphosphate + 7-Cyano-7-carbaguanine (R09978, EC 6.3.4.20). Catalysed by 7-cyano-7-deazaguanine synthase: HALDL1_00130.
Acetate <=> Acetyl-CoA. ATP + Acetate + CoA <=> AMP + Diphosphate + Acetyl-CoA (R00235, EC 6.2.1.1). Catalysed by acetyl-CoA synthetase: HALDL1_06555, HALDL1_07450.
IMP <=> Inosine. IMP + H2O <=> Inosine + Orthophosphate (R01126, EC 3.1.3.5). Catalysed by 5'/3'-nucleotidase: HALDL1_09605, HALDL1_12225.
AMP <=> Adenosine. AMP + H2O <=> Adenosine + Orthophosphate (R00183, EC 3.1.3.5). Catalysed by 5'/3'-nucleotidase: HALDL1_09605, HALDL1_12225.
2-trans,6-trans-Farnesal <=> Farnesoic acid. 2-trans,6-trans-Farnesal + NAD+ + H2O <=> Farnesoic acid + NADH + H+ (R08146, EC 1.2.1.3). Catalysed by aldehyde dehydrogenase (NAD+): HALDL1_02675, HALDL1_08285, HALDL1_12375, HALDL1_15555.
L-Threonine <=> 2-Oxobutanoate. L-Threonine <=> 2-Oxobutanoate + Ammonia (R00996, EC 4.3.1.19). Catalysed by threonine dehydratase: HALDL1_15370.
L-Homocysteine <=> L-Cystathionine. O-Acetyl-L-serine + L-Homocysteine <=> L-Cystathionine + Acetate (R10305, EC 2.5.1.134). Catalysed by cystathionine beta-synthase (O-acetyl-L-serine): HALDL1_07230.
L-Cystathionine <=> L-Cysteine. L-Cystathionine + H2O <=> L-Cysteine + Ammonia + 2-Oxobutanoate (R01001, EC 4.4.1.1). Catalysed by cystathionine gamma-lyase: HALDL1_08400.
7,8-Dihydroneopterin 3'-triphosphate <=> 6-Pyruvoyltetrahydropterin. 7,8-Dihydroneopterin 3'-triphosphate <=> 6-Pyruvoyltetrahydropterin + Triphosphate (R04286, EC 4.2.3.12). Catalysed by 6-pyruvoyltetrahydropterin/6-carboxytetrahydropterin synthase: HALDL1_00140.
L-Tyrosine <=> Tyramine. L-Tyrosine <=> Tyramine + CO2 (R00736, EC 4.1.1.25). Catalysed by tyrosine decarboxylase / aspartate 1-decarboxylase: HALDL1_05815.
alpha-D-Glucosamine 1-phosphate <=> N-Acetyl-alpha-D-glucosamine 1-phosphate. Acetyl-CoA + alpha-D-Glucosamine 1-phosphate <=> CoA + N-Acetyl-alpha-D-glucosamine 1-phosphate (R05332, EC 2.3.1.157). Catalysed by UDP-N-acetylglucosamine diphosphorylase / glucose-1-phosphate thymidylyltransferase / UDP-N-acetylgalactosamine diphosphorylase / glucosamine-1-phosphate N-acetyltransferase / galactosamine-1-phosphate N-acetyltransferase: HALDL1_11065.
N-Acetyl-alpha-D-glucosamine 1-phosphate <=> UDP-N-acetyl-alpha-D-glucosamine. UTP + N-Acetyl-alpha-D-glucosamine 1-phosphate <=> Diphosphate + UDP-N-acetyl-alpha-D-glucosamine (R00416, EC 2.7.7.23). Catalysed by UDP-N-acetylglucosamine diphosphorylase / glucose-1-phosphate thymidylyltransferase / UDP-N-acetylgalactosamine diphosphorylase / glucosamine-1-phosphate N-acetyltransferase / galactosamine-1-phosphate N-acetyltransferase: HALDL1_11065.
Ammonia <=> L-Glutamine. ATP + L-Glutamate + Ammonia <=> ADP + Orthophosphate + L-Glutamine (R00253, EC 6.3.1.2). Catalysed by glutamine synthetase: HALDL1_15330.
Very-long-chain acyl-CoA <=> Very-long-chain alpha-carboxyacyl-CoA. ATP + Very-long-chain acyl-CoA + HCO3- <=> ADP + Orthophosphate + Very-long-chain alpha-carboxyacyl-CoA (R13256, EC 6.4.1.-). Catalysed by acetyl-CoA/propionyl-CoA/long-chain acyl-CoA carboxylase, biotin carboxylase, biotin carboxyl carrier protein: HALDL1_04455, HALDL1_12615.
(2R)-3-Sulfolactate <=> 3-Sulfopyruvate. (2R)-3-Sulfolactate + NAD+ <=> 3-Sulfopyruvate + NADH + H+ (R07136, EC 1.1.1.37). Catalysed by malate dehydrogenase: HALDL1_16470.
N-Acetylornithine <=> L-Ornithine. N-Acetylornithine + H2O <=> Acetate + L-Ornithine (R00669, EC 3.5.1.16). Catalysed by acetylornithine deacetylase: HALDL1_02545, HALDL1_03125.
L-Arginine <=> L-Ornithine + Urea. L-Arginine + H2O <=> L-Ornithine + Urea (R00551, EC 3.5.3.1). Catalysed by arginase: HALDL1_08630.
L-Aspartate 4-semialdehyde <=> L-2,4-Diaminobutanoate. L-Glutamate + L-Aspartate 4-semialdehyde <=> 2-Oxoglutarate + L-2,4-Diaminobutanoate (R06977, EC 2.6.1.76). Catalysed by diaminobutyrate-2-oxoglutarate transaminase: HALDL1_04425, HALDL1_11280.
L-Aspartate <=> beta-Alanine. L-Aspartate <=> beta-Alanine + CO2 (R00489, EC 4.1.1.11). Catalysed by tyrosine decarboxylase / aspartate 1-decarboxylase: HALDL1_05815.
3-Oxopropanoate <=> Acetyl-CoA. 3-Oxopropanoate + CoA + NAD+ <=> Acetyl-CoA + CO2 + NADH + H+ (R00705, EC 1.2.1.18, 1.2.1.27). Catalysed by malonate-semialdehyde dehydrogenase (acetylating) / methylmalonate-semialdehyde dehydrogenase: HALDL1_10305.
3-Oxopropanoate <=> Acetyl-CoA. 3-Oxopropanoate + CoA + NADP+ <=> Acetyl-CoA + CO2 + NADPH + H+ (R00706, EC 1.2.1.18). Catalysed by malonate-semialdehyde dehydrogenase (acetylating) / methylmalonate-semialdehyde dehydrogenase: HALDL1_10305.
Acetyl-CoA + Malonyl-[acyl-carrier protein] <=> Acetoacetyl-[acp]. Acetyl-CoA + Malonyl-[acyl-carrier protein] <=> Acetoacetyl-[acp] + CoA + CO2 (R10707, EC 2.3.1.180). Catalysed by 3-oxoacyl-[acyl-carrier-protein] synthase III: HALDL1_10185.
Acetoacetate <=> (R)-3-Hydroxybutanoate. (R)-3-Hydroxybutanoate + NAD+ <=> Acetoacetate + NADH + H+ (R01361, EC 1.1.1.30). Catalysed by 3-hydroxybutyrate dehydrogenase: HALDL1_09235.
L-Serine <=> Pyruvate. L-Serine <=> Pyruvate + Ammonia (R00220, EC 4.3.1.19). Catalysed by threonine dehydratase: HALDL1_15370.
3-Aminopropanal <=> beta-Alanine. 3-Aminopropanal + NAD+ + H2O <=> beta-Alanine + NADH + H+ (R00904, EC 1.2.1.3). Catalysed by aldehyde dehydrogenase (NAD+): HALDL1_02675, HALDL1_08285, HALDL1_12375, HALDL1_15555.
D-Glucose 1-phosphate <=> dTDP-glucose. dTTP + D-Glucose 1-phosphate <=> Diphosphate + dTDP-glucose (R02328, EC 2.7.7.24). Catalysed by glucose-1-phosphate thymidylyltransferase: HALDL1_06095, HALDL1_10995; UDP-N-acetylglucosamine diphosphorylase / glucose-1-phosphate thymidylyltransferase / UDP-N-acetylgalactosamine diphosphorylase / glucosamine-1-phosphate N-acetyltransferase / galactosamine-1-phosphate N-acetyltransferase: HALDL1_11065.
CDP-3,6-dideoxy-D-glucose <=> CDP-3,6-dideoxy-D-mannose (R04266, EC 5.1.3.10). Catalysed by CDP-paratose 2-epimerase: HALDL1_10980.
L-Glutamate + L-Cysteine <=> gamma-L-Glutamyl-L-cysteine. ATP + L-Glutamate + L-Cysteine <=> ADP + Orthophosphate + gamma-L-Glutamyl-L-cysteine (R00894, EC 6.3.2.2). Catalysed by glutamate---cysteine ligase / carboxylate-amine ligase: HALDL1_11860.
alpha-D-Galactosamine 1-phosphate <=> N-Acetyl-alpha-D-galactosamine 1-phosphate. Acetyl-CoA + alpha-D-Galactosamine 1-phosphate <=> CoA + N-Acetyl-alpha-D-galactosamine 1-phosphate (R12242, EC 2.3.1.276). Catalysed by UDP-N-acetylglucosamine diphosphorylase / glucose-1-phosphate thymidylyltransferase / UDP-N-acetylgalactosamine diphosphorylase / glucosamine-1-phosphate N-acetyltransferase / galactosamine-1-phosphate N-acetyltransferase: HALDL1_11065.
N-Acetyl-alpha-D-galactosamine 1-phosphate <=> UDP-N-acetyl-D-galactosamine. UTP + N-Acetyl-alpha-D-galactosamine 1-phosphate <=> Diphosphate + UDP-N-acetyl-D-galactosamine (R10183, EC 2.7.7.83). Catalysed by UDP-N-acetylglucosamine diphosphorylase / glucose-1-phosphate thymidylyltransferase / UDP-N-acetylgalactosamine diphosphorylase / glucosamine-1-phosphate N-acetyltransferase / galactosamine-1-phosphate N-acetyltransferase: HALDL1_11065.
1D-myo-Inositol 3-phosphate <=> myo-Inositol. 1D-myo-Inositol 3-phosphate + H2O <=> myo-Inositol + Orthophosphate (R01187, EC 3.1.3.25). Catalysed by myo-inositol-1(or 4)-monophosphatase: HALDL1_11975, HALDL1_14480.
N4-Acetylaminobutanal <=> 4-Acetamidobutanoate. N4-Acetylaminobutanal + NAD+ + H2O <=> 4-Acetamidobutanoate + NADH + H+ (R05050, EC 1.2.1.3). Catalysed by aldehyde dehydrogenase (NAD+): HALDL1_02675, HALDL1_08285, HALDL1_12375, HALDL1_15555.
(S)-Malate <=> Pyruvate + CO2. (S)-Malate + NADP+ <=> Pyruvate + CO2 + NADPH + H+ (R00216, EC 1.1.1.40). Catalysed by malate dehydrogenase (oxaloacetate-decarboxylating)(NADP+): HALDL1_12920.
3'-Phosphoadenylyl sulfate <=> Sulfite. Thioredoxin + 3'-Phosphoadenylyl sulfate <=> Thioredoxin disulfide + Sulfite + Adenosine 3',5'-bisphosphate (R02021, EC 1.8.4.8). Catalysed by phosphoadenosine phosphosulfate reductase: HALDL1_06465.
UDP-alpha-D-galactose <=> UDP-glucose. UDP-glucose <=> UDP-alpha-D-galactose (R00291, EC 5.1.3.2). Catalysed by UDP-glucose 4-epimerase: HALDL1_08170, HALDL1_08620.
2-Oxo-2,3-dihydrofuran-5-acetate <=> 3-Oxoadipate. 2-Oxo-2,3-dihydrofuran-5-acetate + H2O <=> 3-Oxoadipate (R02991, EC 3.1.1.24). Catalysed by 3-oxoadipate enol-lactonase: HALDL1_12380.
2,5-Dioxopentanoate <=> 2-Oxoglutarate. 2,5-Dioxopentanoate + NADP+ + H2O <=> 2-Oxoglutarate + NADPH + H+ (R00264, EC 1.2.1.26, 1.2.1.3). Catalysed by aldehyde dehydrogenase (NAD+): HALDL1_02675, HALDL1_08285, HALDL1_12375, HALDL1_15555; 2,5-dioxopentanoate dehydrogenase: HALDL1_04870.
L-Proline <=> (S)-1-Pyrroline-5-carboxylate. L-Proline + Quinone <=> (S)-1-Pyrroline-5-carboxylate + Hydroquinone (R01253, EC 1.5.5.2). Catalysed by proline dehydrogenase: HALDL1_15500.
GMP <=> Guanosine. GMP + H2O <=> Guanosine + Orthophosphate (R01227, EC 3.1.3.5). Catalysed by 5'/3'-nucleotidase: HALDL1_09605, HALDL1_12225.
Ectoine <=> N(alpha)-Acetyl-L-2,4-diaminobutyrate. Ectoine + H2O <=> N(alpha)-Acetyl-L-2,4-diaminobutyrate (R09800, EC 3.5.4.44). Catalysed by ectoine hydrolase: HALDL1_11275.
alpha-D-Glucose 6-phosphate <=> D-Glucose 1-phosphate. D-Glucose 1-phosphate <=> alpha-D-Glucose 6-phosphate (R00959, EC 5.4.2.2). Catalysed by phosphomannomutase / phosphoglucomutase: HALDL1_16105.
Phosphatidylserine <=> Phosphatidylethanolamine. Phosphatidylserine <=> Phosphatidylethanolamine + CO2 (R02055, EC 4.1.1.65). Catalysed by phosphatidylserine decarboxylase: HALDL1_02195.
Dihydrolipoylprotein <=> Enzyme N6-(dihydrolipoyl)lysine. Dihydrolipoylprotein + Lipoyl-carrier protein E2 <=> Glycine cleavage system H + Enzyme N6-(dihydrolipoyl)lysine (R12432, EC 2.3.1.204). Catalysed by lipoyl-[GcvH]:protein N-lipoyltransferase: HALDL1_02780.
L-Arogenate <=> L-Phenylalanine. L-Arogenate <=> L-Phenylalanine + H2O + CO2 (R00691, EC 4.2.1.51). Catalysed by prephenate dehydratase: HALDL1_02385.
Nitrite <=> Ammonia. Ammonia + 2 H2O + 6 Oxidized ferredoxin <=> Nitrite + 6 Reduced ferredoxin + 6 H+ (R00790, EC 1.7.7.1). Catalysed by ferredoxin-nitrite reductase: HALDL1_02570.
D-Glucose 1-phosphate <=> D-Glucose 6-phosphate (R08639, EC 5.4.2.2). Catalysed by phosphomannomutase / phosphoglucomutase: HALDL1_16105.
Hexadecanoic acid <=> Palmitoyl-CoA. ATP + Hexadecanoic acid + CoA <=> AMP + Palmitoyl-CoA + Diphosphate (R01280, EC 6.2.1.3). Catalysed by long-chain-fatty-acid---CoA ligase: HALDL1_04805, HALDL1_10450, HALDL1_15205.
Ubiquinone + NADH + H+ => Ubiquinol + NAD+. Ubiquinone + NADH + H+ + 4 H+ <=> Ubiquinol + NAD+ + 4 H+ (R11945, EC 7.1.1.2). Catalysed by NADH-quinone oxidoreductase subunit A: HALDL1_07365; NADH-quinone oxidoreductase subunit B: HALDL1_07370; NADH-quinone oxidoreductase subunit H: HALDL1_07380; NADH-quinone oxidoreductase subunit I: HALDL1_07385; NADH-quinone oxidoreductase subunit J: HALDL1_07390, HALDL1_07395; NADH-quinone oxidoreductase subunit K: HALDL1_07400; NADH-quinone oxidoreductase subunit L: HALDL1_07405; NADH-quinone oxidoreductase subunit M: HALDL1_07410; NADH-quinone oxidoreductase subunit N: HALDL1_07415; NADH-quinone oxidoreductase subunit C/D: HALDL1_07375.
D-Ribose 5-phosphate <=> 5-Phospho-alpha-D-ribose 1-diphosphate. ATP + D-Ribose 5-phosphate <=> AMP + 5-Phospho-alpha-D-ribose 1-diphosphate (R01049, EC 2.7.6.1). Catalysed by ribose-phosphate pyrophosphokinase: HALDL1_16090.
Thiosulfate <=> Sulfate. Thiosulfate + 5 H2O + 8 Ferricytochrome c <=> 2 Sulfate + 8 Ferrocytochrome c + 10 H+ (R10151). Catalysed by S-sulfosulfanyl-L-cysteine sulfohydrolase: HALDL1_00195.
D-Ribose 5-phosphate + D-Glyceraldehyde 3-phosphate + L-Glutamine <=> Pyridoxal phosphate. D-Ribose 5-phosphate + D-Glyceraldehyde 3-phosphate + L-Glutamine <=> Pyridoxal phosphate + L-Glutamate + 3 H2O + Orthophosphate (R10089, EC 4.3.3.6). Catalysed by pyridoxal 5'-phosphate synthase pdxS subunit: HALDL1_13965; pyridoxal 5'-phosphate synthase pdxT subunit: HALDL1_03055.
2-Oxoadipate <=> Glutaryl-CoA. 2-Oxoadipate + CoA + NAD+ <=> Glutaryl-CoA + CO2 + NADH + H+ (R01933, EC 1.2.1.-). Catalysed by dihydrolipoyl dehydrogenase: HALDL1_02400, HALDL1_04660.
6-Deoxy-6-sulfo-D-fructose <=> 6-Deoxy-6-sulfo-D-fructose 1-phosphate. ATP + 6-Deoxy-6-sulfo-D-fructose <=> ADP + 6-Deoxy-6-sulfo-D-fructose 1-phosphate (R10970, EC 2.7.1.184). Catalysed by sulfofructose kinase: HALDL1_02690.
3-Oxostearoyl-[acp] <=> (3R)-3-Hydroxyoctadecanoyl-[acyl-carrier protein]. 3-Oxostearoyl-[acp] + NADPH + H+ <=> (3R)-3-Hydroxyoctadecanoyl-[acyl-carrier protein] + NADP+ (R07763, EC 1.1.1.100). Catalysed by 3-oxoacyl-[acyl-carrier protein] reductase: HALDL1_03235, HALDL1_04900, HALDL1_11315, fabG.
Octanoic acid <=> [Lipoyl-carrier protein E2]-N6-octanoyl-L-lysine. ATP + Octanoic acid + Lipoyl-carrier protein E2 <=> [Lipoyl-carrier protein E2]-N6-octanoyl-L-lysine + AMP + Diphosphate (R12429, EC 6.3.1.20). Catalysed by lipoate---protein ligase: HALDL1_05030.
Acetoacetyl-CoA <=> (S)-3-Hydroxybutanoyl-CoA. (S)-3-Hydroxybutanoyl-CoA + NADP+ <=> Acetoacetyl-CoA + NADPH + H+ (R01976, EC 1.1.1.157). Catalysed by 3-hydroxybutyryl-CoA dehydrogenase: HALDL1_07585, HALDL1_07785.
3-Oxopropanoate <=> beta-Alanine. beta-Alanine + 2-Oxoglutarate <=> 3-Oxopropanoate + L-Glutamate (R00908, EC 2.6.1.19). Catalysed by 4-aminobutyrate aminotransferase: HALDL1_11265, HALDL1_12065.
Propanoyl-CoA <=> 2-Methylacetoacetyl-CoA. Propanoyl-CoA + Acetyl-CoA <=> CoA + 2-Methylacetoacetyl-CoA (R00927, EC 2.3.1.16). Catalysed by acetyl-CoA acyltransferase: HALDL1_15175.
L-Glutamate <=> L-Glutamine. L-Glutamine + H2O <=> L-Glutamate + Ammonia (R00256, EC 3.5.1.2, 6.3.5.5). Catalysed by carbamoyl-phosphate synthase large subunit: HALDL1_14100; carbamoyl-phosphate synthase small subunit: HALDL1_14110; phosphoribosylformylglycinamidine synthase subunit PurQ / glutaminase: HALDL1_14695.
2-Oxoglutarate <=> L-Glutamate. L-Glutamate + NAD+ + H2O <=> 2-Oxoglutarate + Ammonia + NADH + H+ (R00243, EC 1.4.1.3). Catalysed by glutamate dehydrogenase (NAD(P)+): HALDL1_07330, HALDL1_07770.
2-Hydroxy-3-oxopropanoate <=> 2-Dehydro-3-deoxy-D-glucarate. 2-Hydroxy-3-oxopropanoate + Pyruvate <=> 2-Dehydro-3-deoxy-D-glucarate (R03277, EC 4.1.2.20). Catalysed by 2-dehydro-3-deoxyglucarate aldolase: HALDL1_04420.
(4R)-4-Hydroxy-2-oxoglutarate <=> L-erythro-4-Hydroxyglutamate. L-erythro-4-Hydroxyglutamate + 2-Oxoglutarate <=> (4R)-4-Hydroxy-2-oxoglutarate + L-Glutamate (R05052, EC 2.6.1.1). Catalysed by aspartate aminotransferase: HALDL1_05975, HALDL1_06655, HALDL1_07340.
L-Serine + Glyoxylate <=> Glycine + Hydroxypyruvate. L-Serine + Pyruvate <=> Hydroxypyruvate + L-Alanine (R00585, EC 2.6.1.51). Catalysed by alanine-glyoxylate transaminase / serine-glyoxylate transaminase / serine-pyruvate transaminase: HALDL1_12465.
Glycine <=> L-Threonine. L-Threonine <=> Glycine + Acetaldehyde (R00751, EC 4.1.2.48). Catalysed by threonine aldolase: HALDL1_01715.
Acetate <=> Acetyl adenylate. ATP + Acetate <=> Diphosphate + Acetyl adenylate (R00316, EC 6.2.1.1). Catalysed by acetyl-CoA synthetase: HALDL1_06555, HALDL1_07450.
Acetyl adenylate <=> Acetyl-CoA. Acetyl adenylate + CoA <=> AMP + Acetyl-CoA (R00236, EC 6.2.1.1). Catalysed by acetyl-CoA synthetase: HALDL1_06555, HALDL1_07450.
Acetaldehyde <=> Acetate. Acetaldehyde + NAD+ + H2O <=> Acetate + NADH + H+ (R00710, EC 1.2.1.3). Catalysed by aldehyde dehydrogenase (NAD+): HALDL1_02675, HALDL1_08285, HALDL1_12375, HALDL1_15555.
alpha-D-Ribose 1,2-cyclic phosphate 5-phosphate <=> D-Ribose 1,5-bisphosphate. alpha-D-Ribose 1,2-cyclic phosphate 5-phosphate + H2O <=> D-Ribose 1,5-bisphosphate (R10205, EC 3.1.4.55). Catalysed by phosphoribosyl 1,2-cyclic phosphate phosphodiesterase: HALDL1_15160.
Acetyl phosphate <=> Acetate. Acetyl phosphate + H2O <=> Acetate + Orthophosphate (R00317, EC 3.6.1.7). Catalysed by acylphosphatase: HALDL1_09805.
Pyruvate <=> L-Cysteine. L-Cysteine + H2O <=> Hydrogen sulfide + Pyruvate + Ammonia (R00782, EC 4.4.1.1). Catalysed by cystathionine gamma-lyase: HALDL1_08400.
L-Cystine <=> Thiocysteine. L-Cystine + H2O <=> Pyruvate + Ammonia + Thiocysteine (R02408, EC 4.4.1.1). Catalysed by cystathionine gamma-lyase: HALDL1_08400.
L-Cysteate <=> 3-Sulfopyruvate. L-Cysteate + 2-Oxoglutarate <=> 3-Sulfopyruvate + L-Glutamate (R02433, EC 2.6.1.1). Catalysed by aspartate aminotransferase: HALDL1_05975, HALDL1_06655, HALDL1_07340.
Pyruvate <=> Mercaptopyruvate. Mercaptopyruvate + Thioredoxin <=> Hydrogen sulfide + Pyruvate + Thioredoxin disulfide (R03105, EC 2.8.1.2). Catalysed by thiosulfate/3-mercaptopyruvate sulfurtransferase: HALDL1_16760, HALDL1_16765.
3-Sulfinylpyruvate <=> 3-Sulfino-L-alanine. 3-Sulfino-L-alanine + 2-Oxoglutarate <=> 3-Sulfinylpyruvate + L-Glutamate (R02619, EC 2.6.1.1). Catalysed by aspartate aminotransferase: HALDL1_05975, HALDL1_06655, HALDL1_07340.
Mercaptopyruvate <=> L-Cysteine. L-Cysteine + 2-Oxoglutarate <=> Mercaptopyruvate + Glutamate (R00896, EC 2.6.1.1). Catalysed by aspartate aminotransferase: HALDL1_05975, HALDL1_06655, HALDL1_07340.
Phosphoenolpyruvate <=> Pyruvate. Nucleoside triphosphate + Pyruvate <=> NDP + Phosphoenolpyruvate (R02320, EC 2.7.1.40). Catalysed by pyruvate kinase: HALDL1_05795.
Phosphoenolpyruvate <=> Enolpyruvoyl-2-diphospho-5'-guanosine. Phosphoenolpyruvate + GTP <=> Enolpyruvoyl-2-diphospho-5'-guanosine + Diphosphate (R12646, EC 2.7.7.105). Catalysed by 2-phospho-L-lactate/phosphoenolpyruvate guanylyltransferase: HALDL1_14650.
Enolpyruvoyl-2-diphospho-5'-guanosine <=> Dehydro coenzyme F420-0. Enolpyruvoyl-2-diphospho-5'-guanosine + 7,8-Didemethyl-8-hydroxy-5-deazariboflavin <=> GMP + Dehydro coenzyme F420-0 (R12648, EC 2.7.8.28). Catalysed by LPPG:FO 2-phospho-L-lactate transferase: HALDL1_12565.
L-Threonine O-3-phosphate <=> D-1-Aminopropan-2-ol O-phosphate. L-Threonine O-3-phosphate <=> D-1-Aminopropan-2-ol O-phosphate + CO2 (R06530, EC 4.1.1.81). Catalysed by threonine-phosphate decarboxylase: HALDL1_05015.
2-Oxoglutarate <=> Succinyl-CoA. 2-Oxoglutarate + CoA + NAD+ <=> Succinyl-CoA + CO2 + NADH + H+ (R08549, EC 1.2.1.105). Catalysed by dihydrolipoyl dehydrogenase: HALDL1_02400, HALDL1_04660.
D-Glutamate <=> D-Glutamine. D-Glutamine + H2O <=> D-Glutamate + Ammonia (R01579, EC 3.5.1.2). Catalysed by phosphoribosylformylglycinamidine synthase subunit PurQ / glutaminase: HALDL1_14695.
trans,trans-Farnesyl diphosphate <=> Squalene. 2 trans,trans-Farnesyl diphosphate + NADPH + H+ <=> Squalene + 2 Diphosphate + NADP+ (R06223, EC 2.5.1.21). Catalysed by farnesyl-diphosphate farnesyltransferase: HALDL1_07580.
5'-Methylthioadenosine <=> 5'-S-Methyl-5'-thioinosine. 5'-Methylthioadenosine + H2O <=> 5'-S-Methyl-5'-thioinosine + Ammonia (R09660, EC 3.5.4.31). Catalysed by 5-methylthioadenosine/S-adenosylhomocysteine deaminase: HALDL1_02235, HALDL1_07800.
2-Hydroxy-2,4-pentadienoate <=> 2-Hydroxy-6-oxonona-2,4-diene-1,9-dioate. 2-Hydroxy-2,4-pentadienoate + Succinate <=> 2-Hydroxy-6-oxonona-2,4-diene-1,9-dioate + H2O (R02603, EC 3.7.1.14). Catalysed by 2-hydroxy-6-oxonona-2,4-dienedioate hydrolase: HALDL1_15825.
2-Hydroxy-6-oxoocta-2,4,7-trienoate <=> 3-Vinylcatechol. 3-Vinylcatechol + Oxygen <=> 2-Hydroxy-6-oxoocta-2,4,7-trienoate (R05404, EC 1.13.11.2). Catalysed by catechol 2,3-dioxygenase: HALDL1_05275.
2-Methylpropanoyl-CoA <=> 2-Methylprop-2-enoyl-CoA. 2-Methylpropanoyl-CoA + Acceptor <=> 2-Methylprop-2-enoyl-CoA + Reduced acceptor (R02661, EC 1.3.8.7). Catalysed by acyl-CoA dehydrogenase: HALDL1_09480, HALDL1_11235.
(S)-Methylmalonate semialdehyde <=> Propanoyl-CoA. (S)-Methylmalonate semialdehyde + CoA + NAD+ <=> Propanoyl-CoA + CO2 + NADH + H+ (R00935, EC 1.2.1.27). Catalysed by malonate-semialdehyde dehydrogenase (acetylating) / methylmalonate-semialdehyde dehydrogenase: HALDL1_10305.
(S)-Methylmalonate semialdehyde <=> Methylmalonate. (S)-Methylmalonate semialdehyde + NAD+ + H2O <=> Methylmalonate + NADH + H+ (R03869, EC 1.2.1.3). Catalysed by aldehyde dehydrogenase (NAD+): HALDL1_02675, HALDL1_08285, HALDL1_12375, HALDL1_15555.
2-Phenylacetamide <=> Phenylacetic acid. 2-Phenylacetamide + H2O <=> Phenylacetic acid + Ammonia (R02540, EC 3.5.1.4). Catalysed by amidase: HALDL1_04305, HALDL1_10345.
L-Phenylalanine <=> 2-Phenylacetamide. L-Phenylalanine + Oxygen <=> 2-Phenylacetamide + CO2 (R00698, EC 1.11.1.21). Catalysed by catalase-peroxidase: HALDL1_14805.
4-Hydroxyphenylacetate <=> 3,4-Dihydroxyphenylacetate. 4-Hydroxyphenylacetate + Oxygen + NADH + H+ <=> 3,4-Dihydroxyphenylacetate + NAD+ + H2O (R02698, EC 1.14.14.9). Catalysed by 4-hydroxyphenylacetate 3-monooxygenase: HALDL1_15845.
4-Coumaryl alcohol <=> p-Hydroxyphenyl lignin (R04007, EC 1.11.1.21). Catalysed by catalase-peroxidase: HALDL1_14805.
Coniferyl alcohol <=> Guaiacyl lignin (R02596, EC 1.11.1.21). Catalysed by catalase-peroxidase: HALDL1_14805.
Sinapyl alcohol <=> Syringyl lignin (R03919, EC 1.11.1.21). Catalysed by catalase-peroxidase: HALDL1_14805.
Itaconate <=> Itaconyl-CoA. ATP + Itaconate + CoA <=> ADP + Orthophosphate + Itaconyl-CoA (R02404, EC 6.2.1.5). Catalysed by succinyl-CoA synthetase alpha subunit: HALDL1_12660; succinyl-CoA synthetase beta subunit: HALDL1_12655.
6-Deoxy-5-ketofructose 1-phosphate <=> 2-Amino-3,7-dideoxy-D-threo-hept-6-ulosonic acid. L-Aspartate 4-semialdehyde + 6-Deoxy-5-ketofructose 1-phosphate <=> 2-Amino-3,7-dideoxy-D-threo-hept-6-ulosonic acid + Hydroxypyruvaldehyde phosphate (R08568, EC 2.2.1.10). Catalysed by fructose-bisphosphate aldolase / 2-amino-3,7-dideoxy-D-threo-hept-6-ulosonate synthase: HALDL1_05725.
2-Amino-3,7-dideoxy-D-threo-hept-6-ulosonic acid <=> 3-Dehydroquinate. 2-Amino-3,7-dideoxy-D-threo-hept-6-ulosonic acid + H2O + NAD+ <=> 3-Dehydroquinate + Ammonia + NADH + H+ (R08569, EC 1.4.1.24). Catalysed by 3-dehydroquinate synthase II: HALDL1_05735.
GDP <=> GTP. GTP + Pyruvate <=> GDP + Phosphoenolpyruvate (R00430, EC 2.7.1.40). Catalysed by pyruvate kinase: HALDL1_05795.
GTP <=> 3',5'-Cyclic GMP. GTP <=> 3',5'-Cyclic GMP + Diphosphate (R00434, EC 4.6.1.1). Catalysed by adenylate cyclase, class 2: HALDL1_09925.
Xanthosine 5'-phosphate <=> Xanthosine. Xanthosine 5'-phosphate + H2O <=> Xanthosine + Orthophosphate (R02719, EC 3.1.3.5). Catalysed by 5'/3'-nucleotidase: HALDL1_09605, HALDL1_12225.
dGTP <=> dGMP. dGTP + H2O <=> dGMP + Diphosphate (R01855, EC 3.6.1.-). Catalysed by XTP/dITP diphosphohydrolase: HALDL1_15105.
Deoxyguanosine <=> dGMP. dGMP + H2O <=> Deoxyguanosine + Orthophosphate (R01968, EC 3.1.3.5). Catalysed by 5'/3'-nucleotidase: HALDL1_09605, HALDL1_12225.
GTP <=> 2-Amino-5-formylamino-6-(5-phospho-D-ribosylamino)pyrimidin-4(3H)-one. GTP + 3 H2O <=> 2-Amino-5-formylamino-6-(5-phospho-D-ribosylamino)pyrimidin-4(3H)-one + 2 Orthophosphate (R07306, EC 3.5.4.29). Catalysed by GTP cyclohydrolase IIa: HALDL1_11210.
GTP <=> 7,8-Dihydroneopterin 2',3'-cyclic phosphate. GTP + H2O <=> 7,8-Dihydroneopterin 2',3'-cyclic phosphate + Formate + Diphosphate (R10348, EC 3.5.4.39). Catalysed by GTP cyclohydrolase IV: HALDL1_14505.
Tetrahydrofolate <=> 10-Formyltetrahydrofolate. 10-Formyltetrahydrofolate + H2O <=> Formate + Tetrahydrofolate (R00944, EC 3.5.1.10). Catalysed by formyltetrahydrofolate deformylase: HALDL1_14705.
Folinic acid <=> 5,10-Methenyltetrahydrofolate. ATP + Folinic acid + H+ <=> ADP + Orthophosphate + 5,10-Methenyltetrahydrofolate (R02301, EC 6.3.3.2). Catalysed by 5-formyltetrahydrofolate cyclo-ligase: HALDL1_14150.
Tetrahydrofolate <=> 10-Formyltetrahydrofolate. L-Methionyl-tRNA + 10-Formyltetrahydrofolate <=> Tetrahydrofolate + N-Formylmethionyl-tRNA (R03940, EC 2.1.2.9). Catalysed by methionyl-tRNA formyltransferase: HALDL1_06205.
Tetrahydrofolate <=> 5,10-Methenyltetrahydrofolate. 5'-Phosphoribosylglycinamide + 5,10-Methenyltetrahydrofolate + H2O <=> 5'-Phosphoribosyl-N-formylglycinamide + Tetrahydrofolate (R04326, EC 2.1.2.2). Catalysed by phosphoribosylglycinamide/phosphoribosylaminoimidazolecarboxamide formyltransferase: HALDL1_06235.
L-Methionine <=> Methanethiol. O-Acetyl-L-homoserine + Methanethiol <=> L-Methionine + Acetate (R00651, EC 2.5.1.49). Catalysed by O-acetylhomoserine (thiol)-lyase: HALDL1_01545, HALDL1_01555.
Thiosulfate <=> Sulfite. Thiosulfate + Cyanide ion <=> Sulfite + Thiocyanate (R01931, EC 2.8.1.1). Catalysed by thiosulfate/3-mercaptopyruvate sulfurtransferase: HALDL1_16760, HALDL1_16765.
Adenylyl sulfate <=> P1,P4-Bis(5'-adenosyl)tetraphosphate. Adenylyl sulfate + ATP <=> Sulfate + P1,P4-Bis(5'-adenosyl)tetraphosphate (R01618, EC 2.7.7.53). Catalysed by ATP adenylyltransferase: HALDL1_14345.
AMP <=> Adenine. AMP + Diphosphate <=> Adenine + 5-Phospho-alpha-D-ribose 1-diphosphate (R00190, EC 2.4.2.7). Catalysed by adenine phosphoribosyltransferase: HALDL1_06935, HALDL1_08450.
P1,P4-Bis(5'-adenosyl)tetraphosphate <=> ADP. ADP + ATP <=> Orthophosphate + P1,P4-Bis(5'-adenosyl)tetraphosphate (R00126, EC 2.7.7.53). Catalysed by ATP adenylyltransferase: HALDL1_14345.
ATP <=> 3',5'-Cyclic AMP. ATP <=> 3',5'-Cyclic AMP + Diphosphate (R00089, EC 4.6.1.1). Catalysed by adenylate cyclase, class 2: HALDL1_09925.
dATP <=> dADP. dATP + Pyruvate <=> dADP + Phosphoenolpyruvate (R01138, EC 2.7.1.40). Catalysed by pyruvate kinase: HALDL1_05795.
dADP <=> dAMP. ATP + dAMP <=> ADP + dADP (R01547, EC 2.7.4.3). Catalysed by adenylate kinase: HALDL1_13430; adenylate kinase: HALDL1_11165.
dAMP <=> Deoxyadenosine. dAMP + H2O <=> Deoxyadenosine + Orthophosphate (R02088, EC 3.1.3.5). Catalysed by 5'/3'-nucleotidase: HALDL1_09605, HALDL1_12225.
L-Methionine <=> L-Methionine S-oxide. L-Methionine + Thioredoxin disulfide + H2O <=> L-Methionine S-oxide + Thioredoxin (R02025, EC 1.8.4.14). Catalysed by L-methionine (R)-S-oxide reductase: HALDL1_08150.
Cob(I)yrinate a,c diamide <=> Adenosyl cobyrinate a,c diamide. Cob(I)yrinate a,c diamide + ATP <=> Adenosyl cobyrinate a,c diamide + Triphosphate (R05220, EC 2.5.1.17). Catalysed by cob(I)alamin adenosyltransferase: HALDL1_12765; cob(I)alamin adenosyltransferase: HALDL1_04990.

The pathway described above: Metabolic pathways - Halobacterium sp. DL1
KEGG pathway hdl01100
